Path2Models BMID000000140605: Phenylalanine, tyrosine and tryptophan biosynthesis
Organism: Legionella pneumophila (strain Paris)
27 reactions and 20 genes.
The model assigns no subsystems; reactions are grouped by the KEGG pathway of their KEGG reaction, so a group may be only a fragment of its pathway. Arrows are two-way because the pipeline did not curate directions.

- H2O + D-glyceraldehyde 3-phosphate + L-tryptophan zwitterion <-> L-serine + (1S,2R)-1-C-(indol-3-yl)glycerol 3-phosphate(2-) in the intracellular. L-serine hydro-lyase [adding 1-C-(indol-3-yl)glycerol 3-phosphate; L-tryptophan and glyceraldehyde-3-phosphate-forming] (EC 4.2.1.20), encoded by lpp1268 or lpp1269.
- indole + D-glyceraldehyde 3-phosphate <-> (1S,2R)-1-C-(indol-3-yl)glycerol 3-phosphate(2-) in the intracellular. (1S,2R)-1-C-(indol-3-yl)glycerol 3-phosphate D-glyceraldehyde-3-phosphate-lyase (EC 4.1.2.8, 4.2.1.20), encoded by lpp1269.
- H(+) + 1-(2-carboxylatophenylamino)-1-deoxy-D-ribulose 5-phosphate(3-) <-> CO(2) + H2O + (1S,2R)-1-C-(indol-3-yl)glycerol 3-phosphate(2-) in the intracellular. 1-(2-Carboxyphenylamino)-1-deoxy-D-ribulose-5-phosphate carboxy-lyase(cyclizing) (EC 4.1.1.48), encoded by lpp0895.
- H(+) + prephenate <-> CO(2) + H2O + keto-phenylpyruvate in the intracellular. prephenate hydro-lyase (decarboxylating; phenylpyruvate-forming) (EC 1.3.1.12, 4.2.1.51, 4.2.1.91), encoded by lpp2596.
- H(+) + L-arogenate(1-) <-> CO(2) + H2O + L-phenylalanine in the intracellular. L-arogenate hydro-lyase (decarboxylating; L-phenylalanine-forming) (EC 4.2.1.51, 4.2.1.91), encoded by lpp2596.
- 2-oxoglutarate + L-phenylalanine <-> keto-phenylpyruvate + L-glutamate in the intracellular. L-Phenylalanine:2-oxoglutarate aminotransferase (EC 2.6.1.1, 2.6.1.24, 2.6.1.42, 2.6.1.5, 2.6.1.57, 2.6.1.58, 2.6.1.60, 2.6.1.7, 2.6.1.9), encoded by lpp1200 or lpp1979 or lpp0085.
- 2-oxoglutarate + L-tyrosine zwitterion <-> 3-(4-hydroxyphenyl)pyruvate + L-glutamate in the intracellular. L-tyrosine:2-oxoglutarate aminotransferase (EC 2.6.1.1, 2.6.1.5, 2.6.1.57, 2.6.1.9), encoded by lpp0085 or lpp1200 or lpp1979.
- H(+) + H2O + dioxygen + L-tyrosine zwitterion <-> H(+) + NH4(+) + 3-(4-hydroxyphenyl)pyruvate + hydrogen peroxide in the intracellular. L-Tyrosine:oxygen oxidoreductase (deaminating) (EC 1.4.3.2), encoded by lpp0085 or lpp1200 or lpp1979.
- pyruvate + L-tyrosine zwitterion <-> 3-(4-hydroxyphenyl)pyruvate + L-alanine zwitterion in the intracellular. L-tyrosine:pyruvate aminotransferase (EC 2.6.1.58), encoded by lpp0085 or lpp1200 or lpp1979.
- pyruvate + L-phenylalanine <-> keto-phenylpyruvate + L-alanine zwitterion in the intracellular. L-phenylalanine:pyruvate aminotransferase (EC 2.6.1.58), encoded by lpp0085 or lpp1200 or lpp1979.
- H2O + NAD(+) + L-phenylalanine <-> H(+) + NADH(2-) + NH4(+) + keto-phenylpyruvate in the intracellular. L-phenylalanine:NAD+ oxidoreductase (deaminating) (EC 1.4.1.20, 1.4.1.9), encoded by lpp0085 or lpp1200 or lpp1979.
- H(+) + NADH(2-) + 3-Dehydroshikimate <-> shikimate + NAD(+) in the intracellular. shikimate:NAD+ 3-oxidoreductase (EC 1.1.1.-, 1.1.1.25, 1.1.1.282), encoded by lpp2854.
- H(+) + 3-phosphoshikimate + ADP <-> ATP + shikimate in the intracellular. ATP:shikimate 3-phosphotransferase (EC 2.7.1.71), encoded by lpp0994.
- H(+) + NADPH + 3-Dehydroshikimate <-> NADP(+) + shikimate in the intracellular. Shikimate:NADP+ 3-oxidoreductase (EC 1.1.1.25, 1.1.1.282), encoded by lpp2854.
- 3-Dehydroshikimate + pyrroloquinoline quinol(3-) <-> pyrroloquinoline quinone + shikimate in the intracellular. Shikimate:pyrroloquinoline-quinone 3-oxidoreductase (EC 1.1.5.8, 1.1.99.25), encoded by lpp2854.
- H(+) + anthranilate + H2O + pyruvate <-> NH4(+) + chorismate(2-) in the intracellular. chorismate pyruvate-lyase (amino-accepting; anthranilate-forming) (EC 4.1.3.27), encoded by lpp0897 or lpp1699.
- chorismate(2-) + phosphate <-> 5-O-(1-carboxylatovinyl)-3-phosphonatoshikimate in the intracellular. 5-O-(1-Carboxyvinyl)-3-phosphoshikimate phosphate-lyase (chorismate-forming) (EC 4.2.3.5), encoded by lpp2251.
- 3-phosphoshikimate + phosphoenolpyruvate <-> 5-O-(1-carboxylatovinyl)-3-phosphonatoshikimate + phosphate in the intracellular. Phosphoenolpyruvate:3-phosphoshikimate 5-O-(1-carboxyvinyl)-transferase (EC 2.5.1.19), encoded by lpp1374.
- H(+) + anthranilate + pyruvate + L-glutamate <-> chorismate(2-) + L-glutamine zwitterion in the intracellular. Chorismate pyruvate-lyase (amino-accepting) (EC 4.1.3.27), encoded by lpp0897 or lpp1699.
- H2O + dioxygen + L-phenylalanine <-> NH4(+) + keto-phenylpyruvate + hydrogen peroxide in the intracellular. L-Phenylalanine:oxygen oxidoreductase (deaminating) (EC 1.4.3.2), encoded by lpp0085 or lpp1200 or lpp1979.
- 5,6,7,8-tetrahydrobiopterin + dioxygen + L-phenylalanine <-> H2O + D-erythro-7,8-dihydrobiopterin + L-tyrosine zwitterion in the intracellular. L-Phenylalanine,tetrahydrobiopterin:oxygen oxidoreductase (4-hydroxylating) (EC 1.14.16.1), encoded by lpp2700.
- H2O + L-tryptophan zwitterion <-> indole + L-serine in the intracellular. L-serine hydro-lyase (adding indole; L-tryptophan-forming) (EC 4.2.1.122, 4.2.1.20), encoded by lpp1268 or lpp1269.
- H2O + D-erythrose 4-phosphate(2-) + phosphoenolpyruvate <-> 7-phospho-2-dehydro-3-deoxy-D-arabino-heptonate + phosphate in the intracellular. Phosphoenolpyruvate:D-erythrose-4-phosphate C-(1-carboxyvinyl)transferase (phosphate hydrolysing, 2-carboxy-2-oxoethyl-forming) (EC 2.5.1.54, 4.1.2.15), encoded by lpp2009 or lpp2595.
- (-)-3-dehydroquinate + phosphate <-> 7-phospho-2-dehydro-3-deoxy-D-arabino-heptonate in the intracellular. 2-Dehydro-3-deoxy-D-arabino-heptonate 7-phosphate phosphate-lyase (cyclyzing) (EC 4.2.3.4, 4.6.1.3), encoded by lpp0995.
- anthranilate + 5-phosphoribosyl diphosphate <-> diphosphate(3-) + N-(5-phosphonato-beta-D-ribosyl)anthranilate in the intracellular. N-(5-Phospho-D-ribosyl)anthranilate:pyrophosphate phosphoribosyl-transferase (EC 2.4.2.18), encoded by lpp0896.
- N-(5-phosphonato-beta-D-ribosyl)anthranilate <-> 1-(2-carboxylatophenylamino)-1-deoxy-D-ribulose 5-phosphate(3-) in the intracellular. N-(5-Phospho-beta-D-ribosyl)anthranilate ketol-isomerase (EC 5.3.1.24), encoded by lpp1267.
- H2O + 3-Dehydroshikimate <-> (-)-3-dehydroquinate in the intracellular. 3-Dehydroquinate hydro-lyase (EC 4.2.1.10), encoded by lpp0530.